KBase model GCF_002222635.1: Pyrimidine metabolism
Organism: Pseudosulfitobacter pseudonitzschiae
48 reactions and 45 genes.
The model file names no subsystems; reactions are grouped by the subsystem or pathway that their identifiers have in BiGG, VMH, KEGG or MetaCyc, so a group may be only a fragment of its pathway.

reaction | equation | compartment | EC | gene rule | PMID
rxn00364_c0: ATP:CMP phosphotransferase | ATP + CMP + H+ ⇌ ADP + CDP | cytosol | 2.7.4.14, 2.7.4.25 | SULPSESMR1_RS11305 | -
rxn06076_c0: 2'-Deoxycytidine diphosphate:oxidized-thioredoxin 2'-oxidoreductase | CDP + trdrd → H2O + dCDP + trdox | cytosol | 1.17.4.1 | SULPSESMR1_RS18985 and SULPSESMR1_RS18980 and SULPSESMR1_RS18990 | -
rxn01673_c0: ATP:dCDP phosphotransferase | ATP + dCDP ⇌ ADP + dCTP | cytosol | 2.7.4.6 | SULPSESMR1_RS06580 | -
rxn01672_c0: dCTP aminohydrolase | H2O + H+ + dCTP → NH3 + dUTP | cytosol | 3.5.4.13 | SULPSESMR1_RS06335 | -
rxn01678_c0: ATP:dUDP phosphotransferase | ATP + dUDP ⇌ ADP + dUTP | cytosol | 2.7.4.6 | SULPSESMR1_RS06580 | -
rxn01519_c0: dUTP nucleotidohydrolase | H2O + dUTP → PPi + 2 H+ + dUMP | cytosol | 3.6.1.19, 3.6.1.23 | SULPSESMR1_RS00310 | -
rxn01518_c0: ATP:deoxyuridine 5'-phosphotransferase | ATP + Deoxyuridine ⇌ ADP + H+ + dUMP | cytosol | 2.7.1.21 | SULPSESMR1_RS11720 | -
rxn01521_c0: 2'-Deoxyuridine 5'-monophosphate phosphohydrolase | H2O + dUMP → Phosphate + Deoxyuridine | cytosol | 3.1.3.5 | SULPSESMR1_RS11505 or SULPSESMR1_RS09035 | -
rxn01799_c0: deoxyuridine:orthophosphate 2-deoxy-D-ribosyltransferase | Phosphate + Deoxyuridine ⇌ Uracil + deoxyribose-1-phosphate | cytosol | 2.4.2.1, 2.4.2.23, 2.4.2.3 | SULPSESMR1_RS02020 | -
rxn00776_c0: uracil hydro-lyase (adding D-ribose 5-phosphate;pseudouridine-5'-phosphate-forming) | Uracil + ribose-5-phosphate → H2O + Pseudouridine 5'-phosphate | cytosol | 3.2.-.-, 4.2.1.70 | (SULPSESMR1_RS10995 and SULPSESMR1_RS14440) or (SULPSESMR1_RS09940 and SULPSESMR1_RS12735 and SULPSESMR1_RS08045 and SULPSESMR1_RS03045 and SULPSESMR1_RS14510) | -
rxn00711_c0: UMP:diphosphate phospho-alpha-D-ribosyltransferase | Uracil + PRPP → PPi + H+ + UMP | cytosol | 2.4.2.9 | SULPSESMR1_RS11615 | -
rxn00708_c0: Uridine 5'-monophosphate phosphohydrolase | H2O + UMP → Phosphate + Uridine | cytosol | 3.1.3.5 | SULPSESMR1_RS11505 | -
rxn00119_c0: ATP:UMP phosphotransferase | ATP + H+ + UMP → ADP + UDP | cytosol | 2.7.4.14, 2.7.4.22, 2.7.4.4 | - | -
rxn00720_c0: 5,6-Dihydrouracil:NADP+ oxidoreductase | NADP + Hydrouracil ⇌ NADPH + H+ + Uracil | cytosol | 1.3.1.2 | SULPSESMR1_RS00460 | -
rxn01146_c0: thymidine:phosphate deoxy-alpha-D-ribosyltransferase | Phosphate + Thymidine ⇌ Thymine + deoxyribose-1-phosphate | cytosol | 2.4.2.2, 2.4.2.4 | SULPSESMR1_RS11625 | -
rxn01028_c0: 5,6-Dihydrothymine:NADP+ oxidoreductase | NADP + Dihydrothymine ⇌ NADPH + H+ + Thymine | cytosol | 1.3.1.2 | SULPSESMR1_RS00460 | -
rxn01520_c0: 5,10-Methylenetetrahydrofolate:dUMP C-methyltransferase | 5-10-Methylenetetrahydrofolate + dUMP → dTMP + Dihydrofolate | cytosol | 2.1.1.45 | SULPSESMR1_RS21590 | -
rxn01145_c0: Thymidylate 5'-phosphohydrolase | H2O + dTMP → Phosphate + Thymidine | cytosol | 3.1.3.35, 3.1.3.5 | SULPSESMR1_RS11505 | -
rxn01143_c0: ATP:thymidine 5'-phosphotransferase | ATP + Thymidine ⇌ ADP + H+ + dTMP | cytosol | 2.7.1.21 | SULPSESMR1_RS11720 | -
rxn01513_c0: ATP:dTMP phosphotransferase | ATP + H+ + dTMP ⇌ ADP + dTDP | cytosol | 2.7.4.12, 2.7.4.13, 2.7.4.9 | SULPSESMR1_RS04385 and SULPSESMR1_RS13050 | -
rxn01512_c0: ATP:dTDP phosphotransferase | ATP + dTDP ⇌ ADP + TTP | cytosol | 2.7.4.6 | SULPSESMR1_RS06580 | -
rxn01219_c0: ATP:dCMP phosphotransferase | ATP + H+ + dCMP ⇌ ADP + dCDP | cytosol | 2.7.4.14, 2.7.4.25 | SULPSESMR1_RS11305 | -
rxn05289_c0: NADPH:oxidized-thioredoxin oxidoreductase | NADPH + H+ + trdox ⇌ NADP + trdrd | cytosol | 1.6.4.5, 1.8.1.9 | SULPSESMR1_RS21580 and SULPSESMR1_RS11775 and SULPSESMR1_RS24505 | -
rxn06075_c0: 2'-Deoxyuridine 5'-diphosphate:oxidized-thioredoxin 2'-oxidoreductase | UDP + trdrd → H2O + dUDP + trdox | cytosol | 1.17.4.1 | SULPSESMR1_RS18985 and SULPSESMR1_RS18980 and SULPSESMR1_RS18990 | -
rxn00409_c0: ATP:CDP phosphotransferase | ATP + CDP ⇌ ADP + CTP | cytosol | 2.7.4.6 | SULPSESMR1_RS06580 | -
rxn00410_c0: UTP:ammonia ligase(ADP-forming) | ATP + NH3 + UTP ⇌ ADP + Phosphate + CTP + 2 H+ | cytosol | 6.3.4.2 | SULPSESMR1_RS04030 | -
rxn00407_c0: CTP aminohydrolase | H2O + CTP + H+ → NH3 + UTP | cytosol | 3.5.4.13 | SULPSESMR1_RS06335 | -
rxn00412_c0: UTP:L-glutamine amido-ligase (ADP-forming) | H2O + ATP + L-Glutamine + UTP → ADP + Phosphate + L-Glutamate + CTP + 2 H+ | cytosol | 6.3.4.2 | SULPSESMR1_RS04030 | -
rxn00117_c0: ATP:UDP phosphotransferase | ATP + UDP ⇌ ADP + UTP | cytosol | 2.7.4.6 | SULPSESMR1_RS06580 | -
rxn01218_c0: 2'-Deoxycytidine 5'-monophosphate phosphohydrolase | H2O + dCMP → Phosphate + Deoxycytidine | cytosol | 3.1.3.-, 3.1.3.5 | SULPSESMR1_RS11505 | -
rxn01800_c0: Deoxycytidine aminohydrolase | H2O + H+ + Deoxycytidine → NH3 + Deoxyuridine | cytosol | 3.5.4.14, 3.5.4.5 | SULPSESMR1_RS11630 | -
rxn00717_c0: Cytosine aminohydrolase | H2O + H+ + Cytosine → NH3 + Uracil | cytosol | 3.5.4.1 | SULPSESMR1_RS02495 and SULPSESMR1_RS20500 | -
rxn01362_c0: Orotidine-5'-phosphate:diphosphate phospho-alpha-D-ribosyl-transferase | PRPP + Orotate → PPi + H+ + Orotidylic acid | cytosol | 2.4.2.10 | SULPSESMR1_RS08970 | -
rxn00710_c0: orotidine-5'-phosphate carboxy-lyase (UMP-forming) | H+ + Orotidylic acid → CO2 + UMP | cytosol | 4.1.1.23 | SULPSESMR1_RS01100 and SULPSESMR1_RS14095 | -
rxn01465_c0: (S)-Dihydroorotate amidohydrolase | H2O + S-Dihydroorotate ⇌ H+ + N-Carbamoyl-L-aspartate | cytosol | 3.5.2.3 | SULPSESMR1_RS08965 and SULPSESMR1_RS12270 | -
rxn02762_c0: 2',3'-Cyclic CMP 3'-nucleotidohydrolase | H2O + 2',3'-Cyclic CMP → H+ + 3'-CMP | cytosol | 3.1.4.16 | SULPSESMR1_RS13725 and SULPSESMR1_RS05330 | -
rxn00363_c0: Cytidine-5'-monophosphate phosphohydrolase | H2O + CMP → Phosphate + Cytidine | cytosol | 3.1.3.5, 3.1.3.91 | SULPSESMR1_RS11505 | -
rxn00707_c0: ITP:cytidine 5'-phosphotransferase | ITP + Cytidine ⇌ CMP + H+ + IDP | cytosol | 2.7.1.48 | SULPSESMR1_RS11305 | -
rxn01368_c0: Cytidine aminohydrolase | H2O + H+ + Cytidine → NH3 + Uridine | cytosol | 3.5.4.5 | SULPSESMR1_RS11630 | -
rxn02522_c0: 2',3'-Cyclic UMP 3'-nucleotidohydrolase | H2O + 2',3'-Cyclic UMP → H+ + 3'-UMP | cytosol | 3.1.4.16 | SULPSESMR1_RS13725 and SULPSESMR1_RS05330 | -
rxn01025_c0: 5-Methylcytosine aminohydrolase | H2O + H+ + 5-Methylcytosine → NH3 + Thymine | cytosol | 3.5.4.1 | SULPSESMR1_RS02495 and SULPSESMR1_RS20500 | -
rxn00714_c0: P1,P4-bis(5'-uridyl)-tetraphosphate uridylohydrolase | H2O + UppppU → UTP + H+ + UMP | cytosol | 3.6.1.17 | SULPSESMR1_RS07120 | -
rxn00414_c0: hydrogen-carbonate:L-glutamine amido-ligase (ADP-forming, carbamate-phosphorylating) | H2O + 2 ATP + L-Glutamine + H2CO3 → 2 ADP + Phosphate + L-Glutamate + 2 H+ + Carbamoylphosphate | cytosol | 6.3.5.5 | SULPSESMR1_RS11685 and SULPSESMR1_RS04320 | -
rxn01018_c0: Carbamoyl-phosphate:L-aspartate carbamoyltransferase | L-Aspartate + Carbamoylphosphate → Phosphate + H+ + N-Carbamoyl-L-aspartate | cytosol | 2.1.3.2 | SULPSESMR1_RS12255 | -
rxn01626_c0: 5,6-Dihydrouracil amidohydrolase | H2O + Hydrouracil → H+ + 3-Ureidopropanoate | cytosol | 3.5.2.2 | SULPSESMR1_RS00480 | -
rxn00654_c0: N-Carbamoyl-beta-alanine amidohydrolase | H2O + 2 H+ + 3-Ureidopropanoate → CO2 + NH3 + beta-Alanine | cytosol | 3.5.1.6 | SULPSESMR1_RS14215 and SULPSESMR1_RS00470 | -
rxn02190_c0: 5,6-Dihydrothymine amidohydrolase | H2O + Dihydrothymine → H+ + 3-Ureidoisobutyrate | cytosol | 3.5.2.2 | SULPSESMR1_RS00480 | -
rxn03188_c0: 3-Ureidoisobutyrate amidohydrolase | H2O + 2 H+ + 3-Ureidoisobutyrate → CO2 + NH3 + 3-Aminoisobutanoate | cytosol | 3.5.1.6 | SULPSESMR1_RS14215 and SULPSESMR1_RS00470 | -